A KEGG organism pathway
Organism: Neorhizobium galegae bv. orientalis HAMBI 540 (Prokaryotes > Bacteria > Alphaproteobacteria > Neorhizobium)
Derived from the reference map by orthology, which does not show that the pathway is active here.

Reaction sequence 1:
Step 1: L-Glutamate => gamma-L-Glutamyl-L-cysteine. ATP + L-Glutamate + L-Cysteine <=> ADP + Orthophosphate + gamma-L-Glutamyl-L-cysteine (R00894, EC 6.3.2.2). Catalysed by glutamate---cysteine ligase: RG540_CH03190.
Step 2: gamma-L-Glutamyl-L-cysteine => Glutathione. ATP + gamma-L-Glutamyl-L-cysteine + Glycine <=> ADP + Orthophosphate + Glutathione (R00497, EC 6.3.2.3). Catalysed by glutathione synthase: RG540_CH45160.

Further reactions:
5-Oxoproline => L-Glutamate. ATP + 5-Oxoproline + 2 H2O <=> ADP + Orthophosphate + L-Glutamate (R00251, EC 3.5.2.9). Catalysed by 5-oxoprolinase (ATP-hydrolysing): oplA (RG540_CH42090); 5-oxoprolinase (ATP-hydrolysing) subunit A: RG540_PA02430; 5-oxoprolinase (ATP-hydrolysing) subunit C: RG540_PA02420.
NADPH + Glutathione disulfide => NADP+ + Glutathione. 2 Glutathione + NADP+ <=> Glutathione disulfide + NADPH + H+ (R00115, EC 1.8.1.7). Catalysed by glutathione reductase (NADPH): RG540_CH16930.
Glutathione => Glutathione disulfide. Hydrogen peroxide + 2 Glutathione <=> Glutathione disulfide + 2 H2O (R00274, EC 1.11.1.9). Catalysed by glutathione peroxidase: RG540_CH32120.
Glutathione => Cys-Gly + L-Glutamate. Glutathione + H2O <=> Cys-Gly + L-Glutamate (R00494, EC 3.4.19.13). Catalysed by gamma-glutamyltranspeptidase / glutathione hydrolase: RG540_PA03410, RG540_PA04440, RG540_CH11760, ggtA (RG540_PA00500), RG540_CH15320.
Cys-Gly => Glycine + L-Cysteine. Cys-Gly + H2O <=> L-Cysteine + Glycine (R00899, EC 3.4.11.1, 3.4.11.2). Catalysed by leucyl aminopeptidase: RG540_CH10620, RG540_CH43930; aminopeptidase N: RG540_CH09040.
Glutathione + L-Amino acid => (5-L-Glutamyl)-L-amino acid + Cys-Gly. Glutathione + L-Amino acid <=> Cys-Gly + (5-L-Glutamyl)-L-amino acid (R01262, EC 2.3.2.2). Catalysed by gamma-glutamyltranspeptidase / glutathione hydrolase: RG540_PA03410, RG540_PA04440, RG540_CH11760, ggtA, RG540_CH15320.
RX + Glutathione => R-S-Glutathione. RX + Glutathione <=> Halide + R-S-Glutathione (R03522, EC 2.5.1.18). Catalysed by glutathione S-transferase: RG540_CH10830, RG540_PA01320, RG540_CH15090, RG540_CH07100, RG540_CH07130, RG540_CH33060, RG540_CH07540, RG540_CH45000, RG540_CH45250, RG540_CH13510, RG540_PA15820, RG540_PA13090, RG540_CH38020, RG540_PA00240.
R-S-Glutathione => R-S-Cysteinylglycine + L-Glutamate. R-S-Glutathione + H2O <=> R-S-Cysteinylglycine + L-Glutamate (R03916, EC 2.3.2.2). Catalysed by gamma-glutamyltranspeptidase / glutathione hydrolase: RG540_PA03410, RG540_PA04440, RG540_CH11760, ggtA, RG540_CH15320.
R-S-Cysteinylglycine => S-Substituted L-cysteine + Glycine. R-S-Cysteinylglycine + H2O <=> S-Substituted L-cysteine + Glycine (R04951, EC 3.4.11.1, 3.4.11.2). Catalysed by leucyl aminopeptidase: RG540_CH10620, RG540_CH43930; aminopeptidase N: RG540_CH09040.
Glutathione <=> Cys-Gly + 5-Oxoproline (R11861, EC 4.3.2.7). Catalysed by glutathione-specific gamma-glutamylcyclotransferase: RG540_CH36010, RG540_CH07550.
Glutathione => Glutathione disulfide. 2 Glutathione + ROOH <=> Glutathione disulfide + H2O + ROH (R12578, EC 1.11.1.27). Catalysed by glutaredoxin/glutathione-dependent peroxiredoxin: RG540_CH05800.
NADP+ => NADPH. Isocitrate + NADP+ <=> 2-Oxoglutarate + CO2 + NADPH + H+ (R00267, EC 1.1.1.42). Catalysed by isocitrate dehydrogenase: RG540_CH15110.
NADP+ => NADPH. 6-Phospho-D-gluconate + NADP+ <=> D-Ribulose 5-phosphate + CO2 + NADPH + H+ (R01528, EC 1.1.1.44). Catalysed by 6-phosphogluconate dehydrogenase: RG540_CH20140.
NADP+ => NADPH. beta-D-Glucose 6-phosphate + NADP+ <=> D-Glucono-1,5-lactone 6-phosphate + NADPH + H+ (R02736, EC 1.1.1.363, 1.1.1.49). Catalysed by glucose-6-phosphate 1-dehydrogenase: RG540_CH02220.
L-Ornithine => Putrescine. L-Ornithine <=> Putrescine + CO2 (R00670, EC 4.1.1.17). Catalysed by ornithine decarboxylase: RG540_CH31680.

The pathway described above: Glutathione metabolism - Neorhizobium galegae bv. orientalis HAMBI 540
KEGG pathway ngg00480
Class: Metabolism > Metabolism of other amino acids

Modules complete in this genome:
Glutathione biosynthesis, glutamate => glutathione (M00118)
